One subsystem of LPL_RA11 (Devlin-Moyer/macaw), a genome-scale metabolic model of Lactiplantibacillus plantarum WCFS1: 4 reactions and 3 genes.

reaction | equation | compartment | EC | gene rule | PMID
acetyl-CoA acetyltransferase;acetyl-CoA C-acetyltransferase;acetoacetyl-CoA beta-ketothiolase;acetoacetyl-CoA thiolase | 2 acetyl-CoA ⇌ acetoacetyl-CoA + CoA | system | 2.3.1.9 | lp_0447 | -
hydroxymethylglutaryl-CoA synthase;hydroxymethyl glutaryl-CoA synthase;hydroxymethylglutaryl CoA synthase | acetoacetyl-CoA + acetyl-CoA + H2O ⇌ (S)-3-hydroxy-3-methylglutaryl-CoA + CoA + H+ | system | 2.3.3.10 | lp_2067 | -
hydroxymethylglutaryl-CoA reductase;3-hydroxy-3-methylglutaryl coenzyme A reductase;3-hydroxy-3methylglutary-CoA reductase;3-hydroxy-3-methylglutaryl-coenzyme A reductase;3-hydroxy-3-methylglutaryl-CoA reductase | CoA + (R)-mevalonate + 2 NADP+ ⇌ (S)-3-hydroxy-3-methylglutaryl-CoA + 2 NADPH + 2 H+ | system | 1.1.1.34 | lp_0447 | -
isopentenyl pyrophosphate isomerase;isopentenyl diphosphate isomerase;IPP isomerase;isopentenyl-diphosphate delta-isomerase;isopentenyl-diphosphate Delta-isomerase | isopentenyl diphosphate ⇌ dimethylallyl diphosphate | system | 5.3.3.2 | lp_1732 | -

Genes: lp_0447, lp_1732, lp_2067

Subsystem: mevalonate pathway III (archaea)